Purine metabolism in an organism or community that the file does not name
Subsystem of Skeletal Muscle ['T3(81400)'] (ACabbia/tissueModels-distance), a genome-scale metabolic model of an organism or community that the file does not name. It holds 5 reactions and 7 genes.
The model file names no subsystems; reactions are grouped by the subsystem or pathway that their identifiers have in BiGG, VMH, KEGG or MetaCyc, so a group may be only a fragment of its pathway.

- adenosine + ATP(4-) → ADP(3-) + AMP(2-) + proton in the mitochondrion. adenosine kinase, mitochondrial (EC 2.7.1.20, 2.7.1.74), no gene assigned.
- AMP(2-) + ATP(4-) ⇌ 2 ADP(3-) in the mitochondrion. adenylate kinase, mitochondrial (EC 2.7.4.3), encoded by HGNC:362 or HGNC:363.
- ATP(4-) + 2'-deoxyadenosine → ADP(3-) + dAMP(2-) + proton in the cytoplasm. deoxyadenosine kinase (EC 2.7.1.145, 2.7.1.74, 2.7.1.76), no gene assigned.
- ATP(4-) + IDP(3-) ⇌ ADP(3-) + ITP(3-) in the cytoplasm. nucleoside-diphosphate kinase (ATP:IDP) (EC 2.7.4.6), encoded by HGNC:20461 or HGNC:20567 or (HGNC:7849 and HGNC:7850) or HGNC:7851.
- ATP(4-) + dUDP(3-) ⇌ ADP(3-) + dUTP in the nucleus. nucleoside-diphosphate kinase (ATP:dUDP), nuclear (EC 2.7.4.6), encoded by HGNC:7849 and HGNC:7850.

Genes: HGNC:362, HGNC:363, HGNC:7849, HGNC:7850, HGNC:20461, HGNC:20567, HGNC:7851